A KEGG organism pathway
Organism: Synechococcus elongatus PCC6301 (Prokaryotes > Bacteria > Cyanobacteriota > Synechococcus)
The steps and any description are KEGG's general ones. This genome's genes are matched to them by orthology.

## Interactions and regulation (reference wiring, genes placed by orthology)
nifS activates syc1679_c [TST]/syc2401_c [TST].
syc2312_d [moaD] binds moeB.
syc2312_d [moaD] activates syc0270_d [MOCS2B].
nifS activates moeB.

## Genes
nifS (syc1552_c): cysteine desulfurase NifS [K04487; EC 2.8.1.7]
nifS (syc2165_c): cysteine desulfurase [K04487; EC 2.8.1.7]
syc1679_c: thiosulfate sulfurtransferase [K01011; EC 2.8.1.1, 2.8.1.2]
syc2401_c: putative thiosulfate sulfurtransferase [K01011; EC 2.8.1.1, 2.8.1.2]
trmU (syc2494_d): tRNA (5-methylaminomethyl-2-thiouridylate)-methyltransferase [K00566; EC 2.8.1.13]
syc0270_d: molybdopterin converting factor subunit 2 [K03635; EC 2.8.1.12]
moaA (syc0271_d): molybdenum cofactor biosynthesis protein A [K03639; EC 4.1.99.22]
syc2312_d: hypothetical protein [K03636]
moeB (syc1348_d): molybdopterin biosynthesis MoeB protein [K21147; EC 2.7.7.80, 2.7.7.-, 2.8.1.11, 2.8.1.-]
ycf40 (syc0490_c): hypothetical protein YCF40 [K03154]

This pathway is Sulfur relay system - Synechococcus elongatus PCC6301.
KEGG pathway syc04122
Class: Genetic Information Processing > Folding, sorting and degradation

Ubiquitin and ubiquitin-like proteins (Ubls) are signalling messengers that control many cellular functions, such as cell proliferation, apoptosis, and DNA repair. It is suggested that Ub-protein modification evolved from prokaryotic sulfurtransfer systems. Molybdenum cofactor (Moco) and thiamin are sulfur-containing cofactors whose biosynthesis includes a key sulfur transfer step that uses unique sulfur carrier proteins, MoaD and ThiS. Ubiquitin, MoaD, and ThiS are all structurally related proteins whose C-termini are activated through adenylation by homologous E1-like enzymes. s2T biosynthesis may share similar chemistry with Moco and thiamin synthesis. In Saccharomyces cerevisiae, Urm1 and Uba4 function as part of a ubl protein conjugation system, though they have sequence homology to bacterial sulfur-transfer enzymes and the ability to function in sulfur transfer.
